# Metabolic pathways - Dichomitus squalens (part 7 of 9)
KEGG pathway dsq01100
Organism: Dichomitus squalens (Eukaryotes > Fungi > Basidiomycetes > Agaricomycetes)
The steps and any description are KEGG's general ones. This genome's genes are matched to them by orthology.

Further reactions
- Uracil <=> Cytosine. Cytosine + H2O <=> Uracil + Ammonia (R00974, EC 3.5.4.1). Catalysed by cytosine/creatinine deaminase: DICSQDRAFT_66812.
- Uracil <=> Pseudouridine 5'-phosphate. Uracil + D-Ribose 5-phosphate <=> Pseudouridine 5'-phosphate + H2O (R01055, EC 4.2.1.70). Catalysed by pseudouridylate synthase / pseudouridine kinase: DICSQDRAFT_75803.
- CMP <=> Cytidine. ATP + Cytidine <=> ADP + CMP (R00513, EC 2.7.1.48). Catalysed by uridine kinase: DICSQDRAFT_80016.
- CMP <=> Cytidine. UTP + Cytidine <=> UDP + CMP (R00516). Catalysed by uridine kinase: DICSQDRAFT_80016.
- CMP <=> Cytidine. GTP + Cytidine <=> GDP + CMP (R00517, EC 2.7.1.48). Catalysed by uridine kinase: DICSQDRAFT_80016.
- CMP <=> Cytidine. dATP + Cytidine <=> dADP + CMP (R01548). Catalysed by uridine kinase: DICSQDRAFT_80016.
- CMP <=> Cytidine. dGTP + Cytidine <=> dGDP + CMP (R02091). Catalysed by uridine kinase: DICSQDRAFT_80016.
- CMP <=> Cytidine. dCTP + Cytidine <=> dCDP + CMP (R02371). Catalysed by uridine kinase: DICSQDRAFT_80016.
- CMP <=> Cytidine. dUTP + Cytidine <=> dUDP + CMP (R02372). Catalysed by uridine kinase: DICSQDRAFT_80016.
- CTP <=> CDP. CTP + H2O <=> CDP + Orthophosphate (R00569, EC 3.6.1.5). Catalysed by Golgi apyrase: DICSQDRAFT_78440.
- CDP <=> CMP. ATP + CMP <=> ADP + CDP (R00512, EC 2.7.4.14). Catalysed by UMP-CMP kinase: DICSQDRAFT_57539.
- CDP <=> CMP. CDP + H2O <=> CMP + Orthophosphate (R00514, EC 3.6.1.5). Catalysed by Golgi apyrase: DICSQDRAFT_78440.
- UTP <=> UDP. UTP + H2O <=> UDP + Orthophosphate (R00159, EC 3.6.1.5). Catalysed by Golgi apyrase: DICSQDRAFT_78440.
- dUDP <=> dUMP. ATP + dUMP <=> ADP + dUDP (R02098, EC 2.7.4.9). Catalysed by dTMP kinase: DICSQDRAFT_145048.
- dUMP <=> dCMP. dCMP + H2O <=> dUMP + Ammonia (R01663, EC 3.5.4.12). Catalysed by dCMP deaminase: DICSQDRAFT_45581.
- D-Proline <=> 1-Pyrroline-2-carboxylate. D-Proline + Oxygen <=> 1-Pyrroline-2-carboxylate + Hydrogen peroxide (R02894, EC 1.4.3.3). Catalysed by D-amino-acid oxidase: DICSQDRAFT_157633, DICSQDRAFT_167952, DICSQDRAFT_48303.
- Cadaverine <=> 5-Aminopentanal. Cadaverine + H2O + Oxygen <=> 5-Aminopentanal + Ammonia + Hydrogen peroxide (R06740, EC 1.4.3.21). Catalysed by primary-amine oxidase: DICSQDRAFT_85414, DICSQDRAFT_93162.
- (S)-2,3,4,5-Tetrahydropyridine-2-carboxylate <=> L-Pipecolate. L-Pipecolate + Oxygen <=> (S)-2,3,4,5-Tetrahydropyridine-2-carboxylate + Hydrogen peroxide (R02204, EC 1.5.3.7). Catalysed by sarcosine oxidase / L-pipecolate oxidase: DICSQDRAFT_93653.
- D-Serine <=> Pyruvate. D-Serine <=> Pyruvate + Ammonia (R00221, EC 4.3.1.18). Catalysed by D-serine ammonia-lyase: DICSQDRAFT_95462.
- L-Serine <=> Dehydroalanine. L-Serine <=> Dehydroalanine + H2O (R00590, EC 4.3.1.17). Catalysed by L-serine/L-threonine ammonia-lyase: DICSQDRAFT_177142, DICSQDRAFT_77355.
- L-Serine <=> L-Cysteine. L-Serine + Hydrogen sulfide <=> L-Cysteine + H2O (R00891, EC 4.2.1.22). Catalysed by cystathionine beta-synthase: DICSQDRAFT_160096.
- L-Serine <=> 5,10-Methylenetetrahydromethanopterin. L-Serine + 5,6,7,8-Tetrahydromethanopterin <=> 5,10-Methylenetetrahydromethanopterin + Glycine + H2O (R09099, EC 2.1.2.1). Catalysed by glycine hydroxymethyltransferase: DICSQDRAFT_178906.
- UDP-N-acetyl-alpha-D-glucosamine <=> Chitin. UDP-N-acetyl-alpha-D-glucosamine + Chitin <=> UDP + Chitin (R02335, EC 2.4.1.16). Catalysed by chitin synthase: DICSQDRAFT_103043, DICSQDRAFT_104531, DICSQDRAFT_111238, DICSQDRAFT_136260, DICSQDRAFT_165065, DICSQDRAFT_177019, DICSQDRAFT_184227, DICSQDRAFT_51763.
- Chitin <=> N-Acetyl-D-glucosamine. Chitin + H2O <=> N-Acetyl-D-glucosamine + Chitin (R01206, EC 3.2.1.14). Catalysed by chitinase: DICSQDRAFT_104474, DICSQDRAFT_105799, DICSQDRAFT_134149, DICSQDRAFT_134540, DICSQDRAFT_154478, DICSQDRAFT_172826, DICSQDRAFT_172840, DICSQDRAFT_180789, DICSQDRAFT_55312, DICSQDRAFT_66741, DICSQDRAFT_75136, DICSQDRAFT_98815, DICSQDRAFT_98985.
- Chitin <=> Chitobiose. Chitin + H2O <=> Chitobiose + Chitin (R02334, EC 3.2.1.14). Catalysed by chitinase: DICSQDRAFT_104474, DICSQDRAFT_105799, DICSQDRAFT_134149, DICSQDRAFT_134540, DICSQDRAFT_154478, DICSQDRAFT_172826, DICSQDRAFT_172840, DICSQDRAFT_180789, DICSQDRAFT_55312, DICSQDRAFT_66741, DICSQDRAFT_75136, DICSQDRAFT_98815, DICSQDRAFT_98985.
- Chitobiose <=> N-Acetyl-D-glucosamine. Chitobiose + H2O <=> 2 N-Acetyl-D-glucosamine (R00022, EC 3.2.1.52). Catalysed by beta-N-acetylhexosaminidase: DICSQDRAFT_148022; hexosaminidase: DICSQDRAFT_148174, DICSQDRAFT_161732, DICSQDRAFT_170494, DICSQDRAFT_46138.
- Uroporphyrinogen I <=> Coproporphyrinogen I. Uroporphyrinogen I <=> Coproporphyrinogen I + 4 CO2 (R04972, EC 4.1.1.37). Catalysed by uroporphyrinogen decarboxylase: DICSQDRAFT_103470.
- Heme <=> Cytochrome c. Cytochrome c <=> Apocytochrome c + Heme (R02480, EC 4.4.1.17). Catalysed by cytochrome c heme-lyase: DICSQDRAFT_100946, DICSQDRAFT_77440.
- Heme <=> Heme O. Heme + H2O + trans,trans-Farnesyl diphosphate <=> Heme O + Diphosphate (R07411, EC 2.5.1.141). Catalysed by heme o synthase: DICSQDRAFT_72742.
- Heme O <=> Heme A. Heme O + H2O + 2 Acceptor <=> Heme A + 2 Reduced acceptor (R07412, EC 1.17.99.9). Catalysed by heme a synthase: DICSQDRAFT_56393.
- Heme <=> Biliverdin. Heme + 6 Reduced ferredoxin + 3 Oxygen + 6 H+ <=> Biliverdin + Fe2+ + CO + 6 Oxidized ferredoxin + 3 H2O (R11579, EC 1.14.15.20). Catalysed by heme oxygenase (biliverdin-producing, ferredoxin): DICSQDRAFT_13703.
- Hydroxyproline <=> L-1-Pyrroline-3-hydroxy-5-carboxylate. Hydroxyproline + NAD+ <=> L-1-Pyrroline-3-hydroxy-5-carboxylate + NADH + H+ (R03291, EC 1.5.1.2). Catalysed by pyrroline-5-carboxylate reductase: DICSQDRAFT_143279.
- Hydroxyproline <=> L-1-Pyrroline-3-hydroxy-5-carboxylate. Hydroxyproline + NADP+ <=> L-1-Pyrroline-3-hydroxy-5-carboxylate + NADPH + H+ (R03293, EC 1.5.1.2). Catalysed by pyrroline-5-carboxylate reductase: DICSQDRAFT_143279.
- alpha-D-Ribose 1-phosphate <=> D-Ribose 5-phosphate (R01057, EC 5.4.2.2). Catalysed by phosphoglucomutase: DICSQDRAFT_112999.
- UMP <=> Uridine. UMP + H2O <=> Uridine + Orthophosphate (R00963, EC 3.1.3.5). Catalysed by 5'-nucleotidase: DICSQDRAFT_146132; 5'/3'-nucleotidase: DICSQDRAFT_172226, DICSQDRAFT_172239, DICSQDRAFT_179832, DICSQDRAFT_65460.
- UMP <=> Uracil. UMP + Diphosphate <=> Uracil + 5-Phospho-alpha-D-ribose 1-diphosphate (R00966, EC 2.4.2.9). Catalysed by uracil phosphoribosyltransferase: DICSQDRAFT_141800, DICSQDRAFT_154094.
- UMP <=> Uridine. UTP + Uridine <=> UDP + UMP (R00967). Catalysed by uridine kinase: DICSQDRAFT_80016.
- UMP <=> Uridine. GTP + Uridine <=> GDP + UMP (R00968, EC 2.7.1.48). Catalysed by uridine kinase: DICSQDRAFT_80016.
- UMP <=> Uridine. ITP + Uridine <=> IDP + UMP (R00970). Catalysed by uridine kinase: DICSQDRAFT_80016.
- UMP <=> Uridine. dGTP + Uridine <=> dGDP + UMP (R01880). Catalysed by uridine kinase: DICSQDRAFT_80016.
- UMP <=> Uridine. dTTP + Uridine <=> dTDP + UMP (R02097). Catalysed by uridine kinase: DICSQDRAFT_80016.
- UMP <=> Uridine. dCTP + Uridine <=> dCDP + UMP (R02327). Catalysed by uridine kinase: DICSQDRAFT_80016.
- UMP <=> Uridine. dUTP + Uridine <=> dUDP + UMP (R02332). Catalysed by uridine kinase: DICSQDRAFT_80016.
- Riboflavin <=> FMN. FMN + H2O <=> Riboflavin + Orthophosphate (R00548, EC 3.1.3.2). Catalysed by acid phosphatase: DICSQDRAFT_167903, DICSQDRAFT_54710, DICSQDRAFT_80125; lysosomal acid phosphatase: DICSQDRAFT_183939.
- Thiamin diphosphate <=> Thiamin triphosphate. Thiamin diphosphate + ADP <=> Thiamin triphosphate + AMP (R11319, EC 2.7.4.3). Catalysed by adenylate kinase: DICSQDRAFT_84620.
- 1-Phosphatidyl-D-myo-inositol <=> Inositol 1-phosphate. 1-Phosphatidyl-D-myo-inositol + H2O <=> Inositol 1-phosphate + 1,2-Diacyl-sn-glycerol (R03332, EC 3.1.4.11, 4.6.1.13). Catalysed by 1-phosphatidylinositol phosphodiesterase: DICSQDRAFT_57461; phosphatidylinositol phospholipase C, delta: DICSQDRAFT_64218.
- Inositol 1-phosphate <=> myo-Inositol. Inositol 1-phosphate + H2O <=> myo-Inositol + Orthophosphate (R01185, EC 3.1.3.25). Catalysed by myo-inositol-1(or 4)-monophosphatase: DICSQDRAFT_131814.
- myo-Inositol + CDP-diacylglycerol <=> 1-Phosphatidyl-D-myo-inositol. CDP-diacylglycerol + myo-Inositol <=> CMP + 1-Phosphatidyl-D-myo-inositol (R01802, EC 2.7.8.11). Catalysed by CDP-diacylglycerol--inositol 3-phosphatidyltransferase: DICSQDRAFT_77930.
- 1-Phosphatidyl-D-myo-inositol <=> 1-Phosphatidyl-1D-myo-inositol 3-phosphate. ATP + 1-Phosphatidyl-D-myo-inositol <=> ADP + 1-Phosphatidyl-1D-myo-inositol 3-phosphate (R03362, EC 2.7.1.137). Catalysed by phosphatidylinositol 3-kinase: DICSQDRAFT_99615.
- 1-Phosphatidyl-D-myo-inositol <=> 1-Phosphatidyl-1D-myo-inositol 3-phosphate. 1-Phosphatidyl-1D-myo-inositol 3-phosphate + H2O <=> 1-Phosphatidyl-D-myo-inositol + Orthophosphate (R03363, EC 3.1.3.67). Catalysed by phosphatidylinositol-3,4,5-trisphosphate 3-phosphatase and dual-specificity protein phosphatase PTEN: DICSQDRAFT_82140.
- 1-Phosphatidyl-D-myo-inositol <=> 1-Phosphatidyl-1D-myo-inositol 4-phosphate. 1-Phosphatidyl-1D-myo-inositol 4-phosphate + H2O <=> 1-Phosphatidyl-D-myo-inositol + Orthophosphate (R11680, EC 3.1.3.-). Catalysed by phosphatidylinositol 4-phosphatase: DICSQDRAFT_176276; phosphatidylinositol 4-phosphatase: DICSQDRAFT_177474.
- 1-Phosphatidyl-1D-myo-inositol 4-phosphate <=> 1-Phosphatidyl-D-myo-inositol 4,5-bisphosphate. 1-Phosphatidyl-D-myo-inositol 4,5-bisphosphate + H2O <=> 1-Phosphatidyl-1D-myo-inositol 4-phosphate + Orthophosphate (R04404, EC 3.1.3.36). Catalysed by inositol polyphosphate 5-phosphatase INPP5B/F: DICSQDRAFT_138102; synaptojanin: DICSQDRAFT_141156.
- (GlcN)1 (Ino(acyl)-P)1 (Man)3 (EtN)1 (P)1 <=> (GlcN)1 (Ino(acyl)-P)1 (Man)4 (EtN)1 (P)1. Dolichyl phosphate D-mannose + G00149 <=> Dolichyl phosphate + G00140 (R07129, EC 2.4.1.-). Catalysed by GPI mannosyltransferase 4: DICSQDRAFT_181664.
- (GlcN)1 (Ino(acyl)-P)1 (Man)4 (EtN)1 (P)1 <=> (GlcN)1 (Ino(acyl)-P)1 (Man)4 (EtN)2 (P)2. Phosphatidylethanolamine + G00140 <=> 1,2-Diacyl-sn-glycerol + G00141 (R05923, EC 2.7.-.-). Catalysed by GPI ethanolamine phosphate transferase 3 subunit O: DICSQDRAFT_85511.
- Menaquinone <=> Menaquinol. Menaquinone + H+ + NADH <=> Menaquinol + NAD+ (R02964, EC 1.6.5.2). Catalysed by NAD(P)H dehydrogenase (quinone): DICSQDRAFT_150233.
- 4-Hydroxybenzoate <=> Benzoate. Benzoate + [Reduced NADPH---hemoprotein reductase] + Oxygen <=> 4-Hydroxybenzoate + [Oxidized NADPH---hemoprotein reductase] + H2O (R01295, EC 1.14.14.92). Catalysed by benzoate 4-monooxygenase: DICSQDRAFT_55106.
- 2-Polyprenyl-6-methoxyphenol <=> 2-Polyprenyl-6-methoxy-1,4-benzoquinone. 2-Polyprenyl-6-methoxyphenol + Oxygen <=> 2-Polyprenyl-6-methoxy-1,4-benzoquinone + H2O (R08773, EC 1.14.13.-). Catalysed by 4-hydroxy-3-polyprenylbenzoate 5-hydroxylase / 2-methoxy-6-polyprenylphenol 4-hydroxylase: DICSQDRAFT_167176.
- 2-Polyprenyl-6-methoxy-1,4-benzoquinone <=> 2-Polyprenyl-3-methyl-6-methoxy-1,4-benzoquinone. 2-Polyprenyl-6-methoxy-1,4-benzoquinone + S-Adenosyl-L-methionine <=> 2-Polyprenyl-3-methyl-6-methoxy-1,4-benzoquinone + S-Adenosyl-L-homocysteine (R08774). Catalysed by 2-methoxy-6-polyprenyl-1,4-benzoquinol methylase: DICSQDRAFT_92704.
- 2-Polyprenyl-3-methyl-6-methoxy-1,4-benzoquinone <=> 2-Polyprenyl-3-methyl-5-hydroxy-6-methoxy-1,4-benzoquinone. 2-Polyprenyl-3-methyl-6-methoxy-1,4-benzoquinone + Reduced acceptor + Oxygen <=> 2-Polyprenyl-3-methyl-5-hydroxy-6-methoxy-1,4-benzoquinone + Acceptor + H2O (R08775, EC 1.14.13.-). Catalysed by 3-demethoxyubiquinol 3-hydroxylase: DICSQDRAFT_84351.
- L-Homocysteine <=> L-Methionine. S-Methyl-L-methionine + L-Homocysteine <=> 2 L-Methionine (R11063, EC 2.1.1.10). Catalysed by homocysteine S-methyltransferase: DICSQDRAFT_98867.
- Sucrose <=> D-Glucose + D-Fructose. Sucrose + H2O <=> D-Fructose + D-Glucose (R00801, EC 3.2.1.20, 3.2.1.26). Catalysed by alpha-glucosidase: DICSQDRAFT_110931, DICSQDRAFT_151660, DICSQDRAFT_172868; beta-fructofuranosidase: DICSQDRAFT_107360, DICSQDRAFT_171036.
- alpha,alpha-Trehalose <=> D-Glucose. alpha,alpha-Trehalose + H2O <=> 2 D-Glucose (R00010, EC 3.2.1.28). Catalysed by alpha,alpha-trehalase: DICSQDRAFT_72263, DICSQDRAFT_80559.
- UDP-glucose <=> alpha,alpha'-Trehalose 6-phosphate. UDP-glucose + alpha-D-Glucose 6-phosphate <=> UDP + alpha,alpha'-Trehalose 6-phosphate (R02737, EC 2.4.1.15). Catalysed by trehalose 6-phosphate synthase: DICSQDRAFT_52775; trehalose 6-phosphate synthase/phosphatase: DICSQDRAFT_112587.
- alpha,alpha'-Trehalose 6-phosphate <=> alpha,alpha-Trehalose. alpha,alpha'-Trehalose 6-phosphate + H2O <=> alpha,alpha-Trehalose + Orthophosphate (R02778, EC 3.1.3.12). Catalysed by trehalose 6-phosphate synthase/phosphatase: DICSQDRAFT_112587.
- Cellulose <=> Cellobiose. Cellulose + H2O <=> Cellulose + Cellobiose (R02886, EC 3.2.1.91). Catalysed by cellulose 1,4-beta-cellobiosidase: DICSQDRAFT_100956, DICSQDRAFT_131122, DICSQDRAFT_96488; cellulose 1,4-beta-cellobiosidase: DICSQDRAFT_152125.
- Cellobiose <=> D-Glucose. Cellobiose + H2O <=> 2 D-Glucose (R00306, EC 3.2.1.21). Catalysed by beta-glucosidase: DICSQDRAFT_64087; beta-glucosidase: DICSQDRAFT_149400, DICSQDRAFT_151017, DICSQDRAFT_155963, DICSQDRAFT_176390, DICSQDRAFT_179877, DICSQDRAFT_201362.
- Cellulose <=> Cellodextrin. Cellulose + H2O <=> Cellulose + Cellodextrin (R11307, EC 3.2.1.4). Catalysed by endoglucanase: DICSQDRAFT_134446, DICSQDRAFT_45920, DICSQDRAFT_65561.
- Cellodextrin <=> Cellobiose. Cellodextrin + (n-2) H2O <=> (n-2) D-Glucose + Cellobiose (R02887, EC 3.2.1.21). Catalysed by beta-glucosidase: DICSQDRAFT_64087; beta-glucosidase: DICSQDRAFT_149400, DICSQDRAFT_151017, DICSQDRAFT_155963, DICSQDRAFT_176390, DICSQDRAFT_179877, DICSQDRAFT_201362.
- Cellodextrin <=> Cellobiose (R11308, EC 3.2.1.4, 3.2.1.91). Catalysed by endoglucanase: DICSQDRAFT_134446, DICSQDRAFT_45920, DICSQDRAFT_65561; cellulose 1,4-beta-cellobiosidase: DICSQDRAFT_100956, DICSQDRAFT_131122, DICSQDRAFT_96488; cellulose 1,4-beta-cellobiosidase: DICSQDRAFT_152125.
- UDP-glucose <=> 1,3-beta-D-Glucan. UDP-glucose + 1,3-beta-D-Glucan <=> UDP + 1,3-beta-D-Glucan (R03118, EC 2.4.1.34). Catalysed by 1,3-beta-glucan synthase: DICSQDRAFT_49951, DICSQDRAFT_88574.
- 1,3-beta-D-Glucan <=> D-Glucose. 1,3-beta-D-Glucan + H2O <=> D-Glucose + 1,3-beta-D-Glucan (R00308, EC 3.2.1.58). Catalysed by glucan 1,3-beta-glucosidase: DICSQDRAFT_111961, DICSQDRAFT_112457, DICSQDRAFT_133166, DICSQDRAFT_173625, DICSQDRAFT_49107, DICSQDRAFT_52026, DICSQDRAFT_72970, DICSQDRAFT_76832, DICSQDRAFT_78058, DICSQDRAFT_97713.
- beta-D-Glucoside <=> D-Glucose. beta-D-Glucoside + H2O <=> D-Glucose + ROH (R03527, EC 3.2.1.21). Catalysed by beta-glucosidase: DICSQDRAFT_64087; beta-glucosidase: DICSQDRAFT_149400, DICSQDRAFT_151017, DICSQDRAFT_155963, DICSQDRAFT_176390, DICSQDRAFT_179877, DICSQDRAFT_201362.
- D-Glucuronolactone <=> D-Glucarate. D-Glucuronolactone + NAD+ + 2 H2O <=> D-Glucarate + NADH + H+ (R02957, EC 1.2.1.3). Catalysed by aldehyde dehydrogenase (NAD+): DICSQDRAFT_103505, DICSQDRAFT_138758, DICSQDRAFT_158024; aldehyde dehydrogenase family 7 member A1: DICSQDRAFT_71439, DICSQDRAFT_71492.
- O-Succinyl-L-homoserine <=> 2-Oxobutanoate. O-Succinyl-L-homoserine + H2O <=> 2-Oxobutanoate + Succinate + Ammonia (R00999, EC 2.5.1.48). Catalysed by cystathionine gamma-synthase: DICSQDRAFT_106505, DICSQDRAFT_140909.
- O-Succinyl-L-homoserine <=> L-Homocysteine. O-Succinyl-L-homoserine + Hydrogen sulfide <=> L-Homocysteine + Succinate (R01288, EC 2.5.1.48). Catalysed by cystathionine gamma-synthase: DICSQDRAFT_106505, DICSQDRAFT_140909.
- Indole-3-acetaldehyde <=> Indole-3-acetate. Indole-3-acetaldehyde + NAD+ + H2O <=> Indole-3-acetate + NADH + H+ (R02678, EC 1.2.1.3). Catalysed by aldehyde dehydrogenase (NAD+): DICSQDRAFT_103505, DICSQDRAFT_138758, DICSQDRAFT_158024; aldehyde dehydrogenase family 7 member A1: DICSQDRAFT_71439, DICSQDRAFT_71492.
- (Indol-3-yl)acetamide <=> Indole-3-acetate. (Indol-3-yl)acetamide + H2O <=> Indole-3-acetate + Ammonia (R03096, EC 3.5.1.4). Catalysed by amidase: DICSQDRAFT_148213, DICSQDRAFT_148214, DICSQDRAFT_158427, DICSQDRAFT_158690, DICSQDRAFT_162270, DICSQDRAFT_182334.
- L-Tryptophan <=> Indolepyruvate. L-Tryptophan + 2-Oxoglutarate <=> Indolepyruvate + L-Glutamate (R00684, EC 2.6.1.27). Catalysed by tryptophan aminotransferase: DICSQDRAFT_133615, DICSQDRAFT_178445.
- L-Formylkynurenine <=> Formylanthranilate. L-Formylkynurenine + H2O <=> Formylanthranilate + L-Alanine (R03936, EC 3.7.1.3). Catalysed by kynureninase: DICSQDRAFT_77957.
- Anthranilate <=> L-Kynurenine. L-Kynurenine + H2O <=> Anthranilate + L-Alanine (R00987, EC 3.7.1.3). Catalysed by kynureninase: DICSQDRAFT_77957.
- L-Kynurenine <=> 4-(2-Aminophenyl)-2,4-dioxobutanoate. L-Kynurenine + 2-Oxoglutarate <=> 4-(2-Aminophenyl)-2,4-dioxobutanoate + L-Glutamate (R01956, EC 2.6.1.7). Catalysed by kynurenine aminotransferase: DICSQDRAFT_137660, DICSQDRAFT_150331.
- 3-Hydroxyanthranilate <=> Cinnavalininate. 2 3-Hydroxyanthranilate + 4 Oxygen <=> Cinnavalininate + 2 Superoxide + 2 Hydrogen peroxide + 2 H+ (R02670, EC 1.11.1.6). Catalysed by catalase: DICSQDRAFT_156036, DICSQDRAFT_70887, DICSQDRAFT_82531.
- Nicotinate D-ribonucleotide <=> Nicotinate. Nicotinate D-ribonucleotide + Diphosphate + ADP + Orthophosphate <=> Nicotinate + 5-Phospho-alpha-D-ribose 1-diphosphate + ATP + H2O + H+ (R01724, EC 6.3.4.21). Catalysed by nicotinate phosphoribosyltransferase: DICSQDRAFT_72726.
- Nicotinate D-ribonucleotide <=> Deamino-NAD+. Deamino-NAD+ + H2O <=> AMP + Nicotinate D-ribonucleotide (R03004, EC 3.6.1.22). Catalysed by NAD+ diphosphatase: DICSQDRAFT_152338.
- Nicotinate D-ribonucleotide <=> Nicotinate D-ribonucleoside. Nicotinate D-ribonucleotide + H2O <=> Nicotinate D-ribonucleoside + Orthophosphate (R03346, EC 3.1.3.5, 3.1.3.-). Catalysed by 5'-nucleotidase: DICSQDRAFT_146132; 5'/3'-nucleotidase: DICSQDRAFT_172226, DICSQDRAFT_172239, DICSQDRAFT_179832, DICSQDRAFT_65460; pyrimidine and pyridine-specific 5'-nucleotidase: DICSQDRAFT_167995, DICSQDRAFT_86650.
- Nicotinate D-ribonucleoside <=> Nicotinate. Nicotinate D-ribonucleoside + Orthophosphate <=> Nicotinate + alpha-D-Ribose 1-phosphate + H+ (R02295, EC 2.4.2.1). Catalysed by purine-nucleoside phosphorylase: DICSQDRAFT_88597.
- Nicotinate D-ribonucleotide <=> Nicotinate D-ribonucleoside. Nicotinate D-ribonucleotide + ADP <=> Nicotinate D-ribonucleoside + ATP (R03347, EC 2.7.1.173). Catalysed by nicotinamide/nicotinate riboside kinase: DICSQDRAFT_140176.
- NAD+ <=> NADP+. ATP + NAD+ <=> ADP + NADP+ (R00104, EC 2.7.1.23). Catalysed by NAD+ kinase: DICSQDRAFT_67475.
- NAD+ <=> Nicotinamide. NAD+ + Histone N6-acetyl-L-lysine + H2O <=> Nicotinamide + Histone-L-lysine + O-Acetyl-ADP-ribose + H+ (R10633, EC 2.3.1.286). Catalysed by NAD-dependent protein deacetylase SIR2: DICSQDRAFT_164669; NAD-dependent protein deacetylase/lipoamidase sirtuin 4: DICSQDRAFT_183322; NAD-dependent protein deacetylase sirtuin 5: DICSQDRAFT_110577, DICSQDRAFT_139237, DICSQDRAFT_145927, DICSQDRAFT_90457.
- NAD+ <=> Nicotinamide. NAD+ + Protein N6-acetyl-L-lysine + H2O <=> Nicotinamide + Protein lysine + O-Acetyl-ADP-ribose + H+ (R10634, EC 2.3.1.286). Catalysed by NAD-dependent protein deacetylase SIR2: DICSQDRAFT_164669; NAD-dependent protein deacetylase/lipoamidase sirtuin 4: DICSQDRAFT_183322; NAD-dependent protein deacetylase sirtuin 5: DICSQDRAFT_110577, DICSQDRAFT_139237, DICSQDRAFT_145927, DICSQDRAFT_90457.
- NAD+ <=> NADP+. NADPH + NAD+ + H+ <=> NADP+ + NADH + H+ (R13176, EC 7.1.1.1). Catalysed by proton-translocating NAD(P)+ transhydrogenase: DICSQDRAFT_77695.
- dGDP <=> dGTP. dGTP + Pyruvate <=> dGDP + Phosphoenolpyruvate (R01858, EC 2.7.1.40). Catalysed by pyruvate kinase: DICSQDRAFT_151427.
- dGDP <=> dGMP. ATP + dGMP <=> ADP + dGDP (R02090, EC 2.7.4.8). Catalysed by guanylate kinase: DICSQDRAFT_144875.
- dCDP <=> dCMP. ATP + dCMP <=> ADP + dCDP (R01665, EC 2.7.4.14). Catalysed by UMP-CMP kinase: DICSQDRAFT_57539.
- Links Enzyme N6-(lipoyl)lysine + 4-Methyl-2-oxopentanoate and [Dihydrolipoyllysine-residue (2-methylpropanoyl)transferase] S-(3-methylbutanoyl)dihydrolipoyllysine. 4-Methyl-2-oxopentanoate + Enzyme N6-(lipoyl)lysine <=> [Dihydrolipoyllysine-residue (2-methylpropanoyl)transferase] S-(3-methylbutanoyl)dihydrolipoyllysine + CO2 (R01702, EC 1.2.4.4). Catalysed by 2-oxoisovalerate dehydrogenase E1 component subunit alpha: DICSQDRAFT_183691; 2-oxoisovalerate dehydrogenase E1 component subunit beta: DICSQDRAFT_177535.
- 1,4-beta-D-Mannan <=> D-Mannose. 1,4-beta-D-Mannan + (n-1) H2O <=> n D-Mannose (R01332, EC 3.2.1.78). Catalysed by mannan endo-1,4-beta-mannosidase: DICSQDRAFT_132822, DICSQDRAFT_176740, DICSQDRAFT_63350.
- Formate <=> CO2. Formate + NAD+ <=> H+ + CO2 + NADH (R00519, EC 1.17.1.9). Catalysed by formate dehydrogenase: DICSQDRAFT_169057, DICSQDRAFT_51840, DICSQDRAFT_88541.
- Formate <=> Oxalate. Oxalate <=> Formate + CO2 (R00522, EC 4.1.1.2). Catalysed by oxalate decarboxylase: DICSQDRAFT_107932.
- Oxalate <=> Oxalyl-CoA. ATP + Oxalate + CoA <=> AMP + Diphosphate + Oxalyl-CoA (R01558, EC 6.2.1.8). Catalysed by oxalate---CoA ligase: DICSQDRAFT_94776.
- 4-Guanidinobutanamide <=> 4-Guanidinobutanoate. 4-Guanidinobutanamide + H2O <=> 4-Guanidinobutanoate + Ammonia (R03180, EC 3.5.1.4). Catalysed by amidase: DICSQDRAFT_148213, DICSQDRAFT_148214, DICSQDRAFT_158427, DICSQDRAFT_158690, DICSQDRAFT_162270, DICSQDRAFT_182334.
- D-Arginine <=> 5-Guanidino-2-oxopentanoate. D-Arginine + H2O + Oxygen <=> 5-Guanidino-2-oxopentanoate + Ammonia + Hydrogen peroxide (R02923, EC 1.4.3.3). Catalysed by D-amino-acid oxidase: DICSQDRAFT_157633, DICSQDRAFT_167952, DICSQDRAFT_48303.
- Pyridoxal phosphate <=> Pyridoxamine phosphate. Pyridoxamine phosphate + H2O + Oxygen <=> Pyridoxal phosphate + Ammonia + Hydrogen peroxide (R00277, EC 1.4.3.5). Catalysed by pyridoxamine 5'-phosphate oxidase: DICSQDRAFT_158842.
- Pyridoxamine phosphate <=> Pyridoxamine. ATP + Pyridoxamine <=> ADP + Pyridoxamine phosphate (R02493, EC 2.7.1.35). Catalysed by pyridoxine kinase: DICSQDRAFT_139720.
- Pyridoxamine phosphate <=> Pyridoxamine. Pyridoxamine + Orthophosphate <=> Pyridoxamine phosphate + H2O (R02494, EC 3.1.3.74). Catalysed by pyridoxal phosphate phosphatase PHOSPHO2: DICSQDRAFT_99089.
- D-Gluconic acid <=> D-Glucono-1,5-lactone. D-Glucono-1,5-lactone + H2O <=> D-Gluconic acid (R01519, EC 3.1.1.17). Catalysed by gluconolactonase: DICSQDRAFT_60009.
- D-Gluconic acid <=> 6-Phospho-D-gluconate. ATP + D-Gluconic acid <=> ADP + 6-Phospho-D-gluconate (R01737, EC 2.7.1.12). Catalysed by gluconokinase: DICSQDRAFT_111425.
- 2-Dehydro-3-deoxy-D-gluconate <=> (4S)-4,6-Dihydroxy-2,5-dioxohexanoate. 2-Dehydro-3-deoxy-D-gluconate + NAD+ <=> (4S)-4,6-Dihydroxy-2,5-dioxohexanoate + NADH + H+ (R01542, EC 1.1.1.127). Catalysed by 2-dehydro-3-deoxy-D-gluconate 5-dehydrogenase: DICSQDRAFT_108886.
- O-Phospho-L-serine <=> L-Cysteine. O-Phospho-L-serine + Hydrogen sulfide <=> L-Cysteine + Orthophosphate (R07274, EC 2.5.1.47). Catalysed by cysteine synthase: DICSQDRAFT_143722, DICSQDRAFT_79746.
- Thiamine <=> 5-(2-Hydroxyethyl)-4-methylthiazole + 4-Amino-5-hydroxymethyl-2-methylpyrimidine. Thiamine + H2O <=> 4-Amino-5-hydroxymethyl-2-methylpyrimidine + 5-(2-Hydroxyethyl)-4-methylthiazole + H+ (R02133, EC 3.5.99.2). Catalysed by hydroxymethylpyrimidine/phosphomethylpyrimidine kinase / thiaminase: DICSQDRAFT_71741.
- N-Formyl-4-amino-5-aminomethyl-2-methylpyrimidine <=> 4-Amino-5-aminomethyl-2-methylpyrimidine. N-Formyl-4-amino-5-aminomethyl-2-methylpyrimidine + H2O <=> 4-Amino-5-aminomethyl-2-methylpyrimidine + Formate (R11313, EC 3.5.1.-). Catalysed by formylaminopyrimidine deformylase / aminopyrimidine aminohydrolase: DICSQDRAFT_148461.
- 4-Amino-5-aminomethyl-2-methylpyrimidine <=> 4-Amino-5-hydroxymethyl-2-methylpyrimidine. 4-Amino-5-aminomethyl-2-methylpyrimidine + H2O <=> 4-Amino-5-hydroxymethyl-2-methylpyrimidine + Ammonia (R09993, EC 3.5.99.2, 3.5.99.-). Catalysed by hydroxymethylpyrimidine/phosphomethylpyrimidine kinase / thiaminase: DICSQDRAFT_71741; formylaminopyrimidine deformylase / aminopyrimidine aminohydrolase: DICSQDRAFT_148461.
- Estrone <=> Estradiol-17beta. Estradiol-17beta + NAD+ <=> Estrone + NADH + H+ (R02352, EC 1.1.1.62). Catalysed by 17beta-estradiol 17-dehydrogenase / very-long-chain 3-oxoacyl-CoA reductase: DICSQDRAFT_107429, DICSQDRAFT_141222, DICSQDRAFT_157890.
- Estriol <=> 16alpha-Hydroxyestrone. Estriol + NAD+ <=> 16alpha-Hydroxyestrone + NADH + H+ (R04681, EC 1.1.1.62). Catalysed by 17beta-estradiol 17-dehydrogenase / very-long-chain 3-oxoacyl-CoA reductase: DICSQDRAFT_107429, DICSQDRAFT_141222, DICSQDRAFT_157890.
- Estriol <=> 16alpha-Hydroxyestrone. Estriol + NADP+ <=> 16alpha-Hydroxyestrone + NADPH + H+ (R04682, EC 1.1.1.62). Catalysed by 17beta-estradiol 17-dehydrogenase / very-long-chain 3-oxoacyl-CoA reductase: DICSQDRAFT_107429, DICSQDRAFT_141222, DICSQDRAFT_157890.
- Estrone <=> Estradiol-17beta. Estradiol-17beta + NADP+ <=> Estrone + NADPH + H+ (R02353, EC 1.1.1.62). Catalysed by 17beta-estradiol 17-dehydrogenase / very-long-chain 3-oxoacyl-CoA reductase: DICSQDRAFT_107429, DICSQDRAFT_141222, DICSQDRAFT_157890.
- dTMP <=> dTDP. dTDP + H2O <=> dTMP + Orthophosphate (R02092, EC 3.6.1.5). Catalysed by Golgi apyrase: DICSQDRAFT_78440.
- dTDP <=> dTTP. dTTP + H2O <=> dTDP + Orthophosphate (R02095, EC 3.6.1.5). Catalysed by Golgi apyrase: DICSQDRAFT_78440.
- Thymidine <=> dTMP. dTMP + H2O <=> Thymidine + Orthophosphate (R01569, EC 3.1.3.5, 3.1.3.89). Catalysed by 5'-nucleotidase: DICSQDRAFT_146132; 5'/3'-nucleotidase: DICSQDRAFT_172226, DICSQDRAFT_172239, DICSQDRAFT_179832, DICSQDRAFT_65460; 5'-deoxynucleotidase: DICSQDRAFT_153354.
- 8-Amino-7-oxononanoate <=> 7,8-Diaminononanoate. Spermidine + 8-Amino-7-oxononanoate <=> N-(3-Aminopropyl)-4-aminobutanal + 7,8-Diaminononanoate (R13517, EC 2.6.1.127). Catalysed by bifunctional dethiobiotin synthetase / spermidine---8-amino-7-oxononanoate transaminase: DICSQDRAFT_133242.
- 7,8-Diaminononanoate <=> 8-Amino-7-(carboxyamino)nonanoate. 7,8-Diaminononanoate + CO2 <=> 8-Amino-7-(carboxyamino)nonanoate (R12933, EC 6.3.3.3). Catalysed by bifunctional dethiobiotin synthetase / spermidine---8-amino-7-oxononanoate transaminase: DICSQDRAFT_133242.
- Biotin <=> Biotinyl-5'-AMP. ATP + Biotin <=> Diphosphate + Biotinyl-5'-AMP (R01074, EC 6.3.4.10, 6.3.4.11, 6.3.4.15, 6.3.4.9). Catalysed by biotin---protein ligase: DICSQDRAFT_136396.
- Biotinyl-5'-AMP <=> Holo-[carboxylase]. Biotinyl-5'-AMP + Apo-[carboxylase] <=> AMP + Holo-[carboxylase] (R05145, EC 6.3.4.10, 6.3.4.11, 6.3.4.15, 6.3.4.9). Catalysed by biotin---protein ligase: DICSQDRAFT_136396.
- Urea <=> Urea-1-carboxylate. ATP + Urea + HCO3- <=> ADP + Orthophosphate + Urea-1-carboxylate (R00774, EC 6.3.4.6). Catalysed by urea/guanidine carboxylase: DICSQDRAFT_157925.
- Urea <=> HCO3-. Urea + 2 H2O <=> HCO3- + 2 Ammonia (R13420, EC 3.5.1.5). Catalysed by urease: DICSQDRAFT_150581, DICSQDRAFT_52963.
- HCO3- <=> CO2. HCO3- + H+ <=> CO2 + H2O (R10092, EC 4.2.1.1). Catalysed by carbonic anhydrase: DICSQDRAFT_142007, DICSQDRAFT_169807, DICSQDRAFT_169817, DICSQDRAFT_170207, DICSQDRAFT_172617, DICSQDRAFT_180719, DICSQDRAFT_60687, DICSQDRAFT_74316.
- Starch <=> alpha-D-Glucose. Starch + H2O <=> D-Glucose + Starch (R01790, EC 3.2.1.3). Catalysed by glucoamylase: DICSQDRAFT_134993.
- Starch <=> Dextrin. Starch <=> Dextrin + Maltose (R02112, EC 3.2.1.1). Catalysed by alpha-amylase: DICSQDRAFT_109558, DICSQDRAFT_53090, DICSQDRAFT_84199.
- Maltodextrin <=> Maltose. Maltodextrin + H2O <=> Maltose (R11262, EC 3.2.1.1). Catalysed by alpha-amylase: DICSQDRAFT_109558, DICSQDRAFT_53090, DICSQDRAFT_84199.
- Maltose <=> D-Glucose. Maltose + H2O <=> 2 D-Glucose (R00028, EC 3.2.1.20). Catalysed by alpha-glucosidase: DICSQDRAFT_110931, DICSQDRAFT_151660, DICSQDRAFT_172868.
- Naringenin <=> Naringenin 7-O-beta-D-glucoside. Naringenin 7-O-beta-D-glucoside + H2O <=> Naringenin + beta-D-Glucose (R13081, EC 3.2.1.21). Catalysed by beta-glucosidase: DICSQDRAFT_149400, DICSQDRAFT_151017, DICSQDRAFT_155963, DICSQDRAFT_176390, DICSQDRAFT_179877, DICSQDRAFT_201362.
- Tyramine <=> 4-Hydroxyphenylacetaldehyde. Tyramine + H2O + Oxygen <=> 4-Hydroxyphenylacetaldehyde + Ammonia + Hydrogen peroxide (R02382, EC 1.4.3.21). Catalysed by primary-amine oxidase: DICSQDRAFT_85414, DICSQDRAFT_93162.
- Very-long-chain acyl-CoA <=> Very-long-chain trans-2,3-dehydroacyl-CoA. Very-long-chain acyl-CoA + NADP+ <=> Very-long-chain trans-2,3-dehydroacyl-CoA + NADPH + H+ (R10828, EC 1.3.1.93). Catalysed by very-long-chain enoyl-CoA reductase: DICSQDRAFT_166875.
- 1,3-Diaminopropane <=> 3-Aminopropanal. 1,3-Diaminopropane + Oxygen + H2O <=> 3-Aminopropanal + Ammonia + Hydrogen peroxide (R03139, EC 1.4.3.21). Catalysed by primary-amine oxidase: DICSQDRAFT_85414, DICSQDRAFT_93162.
- (S)-4-Hydroxymandelonitrile <=> Dhurrin. Dhurrin + H2O <=> (S)-4-Hydroxymandelonitrile + beta-D-Glucose (R10035, EC 3.2.1.21). Catalysed by beta-glucosidase: DICSQDRAFT_64087; beta-glucosidase: DICSQDRAFT_149400, DICSQDRAFT_151017, DICSQDRAFT_155963, DICSQDRAFT_176390, DICSQDRAFT_179877, DICSQDRAFT_201362.
- Sphinganine <=> Sphinganine 1-phosphate. ATP + Sphinganine <=> ADP + Sphinganine 1-phosphate (R02976, EC 2.7.1.91). Catalysed by sphingosine kinase: DICSQDRAFT_77846.
- Sphinganine 1-phosphate <=> Ethanolamine phosphate. Sphinganine 1-phosphate <=> Ethanolamine phosphate + Hexadecanal (R02464, EC 4.1.2.27). Catalysed by sphinganine-1-phosphate aldolase: DICSQDRAFT_99263.
